Fructose and mannose metabolism in Lachnospiraceae bacterium 7 1 58FAA
Subsystem of AGORA2 Lachnospiraceae bacterium 7 1 58FAA, a genome-scale metabolic model of Lachnospiraceae bacterium 7 1 58FAA, version 2.01. It holds 6 reactions and 9 genes.
Reactions are grouped by the subsystem they have in other AGORA2 strains.

1. D-Fructose 1-Phosphate D-Glyceraldehyde-3-Phosphate-Lyase, EC 4.1.2.13
   D-Fructose 1-phosphate ⇌ Dihydroxyacetone phosphate + D-Glyceraldehyde  (cytoplasm)
   Genes: HMPREF0995_RS17425 or HMPREF0995_RS01580
   Rhea 30854; KEGG R02568; MetaNetX MNXR99460

2. Mannose-6-Phosphate Isomerase, EC 5.3.1.8
   D-Mannose 6-phosphate ⇌ D-Fructose 6-phosphate  (cytoplasm)
   Genes: HMPREF0995_RS23860
   KEGG R01819; MetaNetX MNXR101382

3. D-Fructose-6-phosphate D-erythrose-4-phosphate-lyase, EC 4.1.2.22
   D-Fructose 6-phosphate + phosphate → Acetyl phosphate + D-Erythrose 4-phosphate + H2O  (cytoplasm)
   Genes: HMPREF0995_RS21565
   MetaNetX MNXR84793

4. Alpha-galactosidase (EC 3.2.1.22)
   H2O + mannotriose (beta-1,4) ⇌ D-Galactose + Melibiose  (cytoplasm)
   Genes: HMPREF0995_RS24735 or HMPREF0995_RS24730
   MetaNetX MNXR79744

5. D-Sorbitol Dehydrogenase (D-Fructose Producing), EC 1.1.1.14, 1.1.1.15
   NAD+ + D-glucitol → D-Fructose + H+ + NADH  (cytoplasm)
   Genes: HMPREF0995_RS03375
   KEGG R00875; MetaNetX MNXR104283

6. Hexokinase (D-Fructose:ATP), EC 2.7.1.1, 2.7.1.4
   ATP + D-Fructose → ADP + D-Fructose 6-phosphate + H+  (cytoplasm)
   Genes: HMPREF0995_RS26390 or HMPREF0995_RS21030
   KEGG R00867; MetaNetX MNXR100614